1919250.0 (lanl/friendlyNets): Phenylalanine metabolism
Organism: Truepera sp. bin119
5 reactions and 18 genes.
The model file names no subsystems; reactions are grouped by the subsystem or pathway that their identifiers have in BiGG, VMH, KEGG or MetaCyc, so a group may be only a fragment of its pathway.

- 2-Phenylacetamide + H2O + H+ <=> PACT + NH3 in the cytosol. 2-phenylacetamide amidohydrolase (EC 3.5.1.4), encoded by MCY4353206.1.
- Acetaldehyde + NAD + CoA <=> NADH + Acetyl-CoA + H+ in the cytosol. acetaldehyde:NAD+ oxidoreductase (CoA-acetylating) (EC 1.2.1.10), encoded by MCY4354120.1 or MCY4354684.1 or MCY4355674.1 or MCY4354222.1.
- L-Phenylalanine + H+ => Phenethylamine + CO2 in the cytosol. L-phenylalanine carboxy-lyase (phenylethylamine-forming) (EC 4.1.1.28, 4.1.1.53), encoded by MCY4354035.1.
- (3S)-3-Hydroxyadipyl-CoA + NAD + 4 H+ <=> 3-Oxoadipyl-CoA + NADH in the cytosol. (S)-3-hydroxyacyl-CoA:NAD+ oxidoreductase (EC 1.1.1.157, 1.1.1.35), encoded by MCY4354647.1.
- 2-Oxoglutarate + L-Phenylalanine <=> L-Glutamate + Phenylpyruvate in the cytosol. L-Phenylalanine:2-oxoglutarate aminotransferase (EC 2.6.1.1, 2.6.1.5, 2.6.1.57), encoded by MCY4355156.1 or MCY4355732.1 or MCY4355733.1 or MCY4354656.1 or MCY4355139.1 or MCY4355864.1 or MCY4354382.1 or MCY4355018.1 or MCY4354848.1 or MCY4354713.1 or MCY4354531.1.

Genes: MCY4353206.1, MCY4354120.1, MCY4354684.1, MCY4355674.1, MCY4354222.1, MCY4354035.1, MCY4354647.1, MCY4355156.1, MCY4355732.1, MCY4355733.1, MCY4354656.1, MCY4355139.1, MCY4355864.1, MCY4354382.1, MCY4355018.1, MCY4354848.1, MCY4354713.1, MCY4354531.1